# De Novo Triacylglycerol Biosynthesis TG(14:0/24:1(15Z)/18:1(9Z)) (SMP0016582, PW017457)

Organism: Homo sapiens
Category: Metabolite Pathway / Metabolic

## Description
A triglyceride (TG, triacylglycerol, TAG, or triacylglyceride) is an ester derived from glycerol and three fatty acids. Triglycerides are the main constituents of body fat in humans and other animals, as well as vegetable fat. They are also present in the blood to enable the bidirectional transference of adipose fat and blood glucose from the liver, and are a major component of human skin oils. (Wikipedia) De novo biosynthesis of triglycerides is also known as the phosphatidic acid pathway, and it is mainly associated with the liver and adipose tissue. All membrane-localized enzymes are coloured dark green in the image. First, dihydroxyacetone phosphate (or glycerone phosphate) from glycolysis is used by the cytosolic enzyme glycerol-3-phosphate dehydrogenase [NAD(+)] to synthesize sn-glycerol 3-phosphate. Second, the mitochondrial outer membrane enzyme glycerol-3-phosphate acyltransferase esterifies an acyl-group to the sn-1 position of sn-glycerol 3-phosphate to form 1-acyl-sn-glycerol 3-phosphate (lysophosphatidic acid or LPA). The next three steps are localized to the endoplasmic reticulum membrane. The enzyme 1-acyl-sn-glycerol-3-phosphate acyltransferase converts LPA into phosphatidic acid (1,2-diacyl-sn-glycerol 3-phosphate) by esterifying an acyl-group to the sn-2 position of the glycerol backbone. Next, magnesium-dependent phosphatidate phosphatase catalyzes the conversion of phosphatidic acid into diacylglycerol. Last, the enzyme diacylglycerol O-acyltransferase synthesizes triacylglycerol from diacylglycerol and a fatty acyl-CoA.

## Steps
1. NADH + Dihydroxyacetone phosphate + Hydrogen Ion => NAD + Glycerol 3-phosphate; enzyme: Glycerol-3-phosphate dehydrogenase [NAD(+)], cytoplasmic (GPD1)
2. Tetradecanoyl-CoA + Glycerol 3-phosphate => Coenzyme A + LPA(14:0/0:0); enzyme: Glycerol-3-phosphate acyltransferase 1, mitochondrial (GPAM)
3. Nervonoyl-CoA + LPA(14:0/0:0) => Coenzyme A + PA(14:0/24:1(15Z)); enzyme: 1-acyl-sn-glycerol-3-phosphate acyltransferase alpha (AGPAT1)
4. PA(14:0/24:1(15Z)) + Water => DG(14:0/24:1(15Z)/0:0) + Phosphate; enzyme: Phosphatidate phosphatase LPIN1 (LPIN1)
5. DG(14:0/24:1(15Z)/0:0) + Oleoyl-CoA => Coenzyme A + TG(14:0/24:1(15Z)/18:1(9Z)); enzyme: Diacylglycerol O-acyltransferase 1 (DGAT1)

## Linked pathways
Glycolysis via Dihydroxyacetone phosphate

## Proteins
Glycerol-3-phosphate acyltransferase 1, mitochondrial (GPAM, Q9HCL2); Glycerol-3-phosphate dehydrogenase [NAD(+)], cytoplasmic (GPD1, P21695); 1-acyl-sn-glycerol-3-phosphate acyltransferase alpha (AGPAT1, Q99943); Diacylglycerol O-acyltransferase 1 (DGAT1, O75907); Phosphatidate phosphatase LPIN1 (LPIN1, Q14693)

## Metabolites
Coenzyme A; DG(14:0/24:1(15Z)/0:0); Dihydroxyacetone phosphate; Glycerol 3-phosphate; Hydrogen Ion; LPA(14:0/0:0); NAD; NADH; Nervonoyl-CoA; Oleoyl-CoA; PA(14:0/24:1(15Z)); Phosphate; TG(14:0/24:1(15Z)/18:1(9Z)); Tetradecanoyl-CoA; Water

## References
PMID 18238778, PMID 21873652, PMID 16214399, PMID 8944226, PMID 24549054, PMID 7772607, PMID 14702039, PMID 17974005